beta-Alanine metabolism in Yersinia pestis KIM10+
Subsystem of Path2Models BMID000000141802, a genome-scale metabolic model of Yersinia pestis KIM10+. It holds 8 reactions and 7 genes.
The model assigns no subsystems; reactions are grouped by the KEGG pathway of their KEGG reaction, so a group may be only a fragment of its pathway. Arrows are two-way because the pipeline did not curate directions.

reaction | equation | compartment | EC | gene rule | PMID
MNXR4895_i: S-adenosylmethioninamine:spermidine 3-aminopropyltransferase | H(+) + 5'-S-methyl-5'-thioadenosine + spermine(4+) <=> spermidine(3+) + S-adenosylmethioninaminium | intracellular | 2.5.1.16, 2.5.1.22 | y0775 | -
MNXR4458_i: 3-Hydroxypropionyl-CoA hydro-lyase | H2O + acryloyl-CoA(4-) <=> 3-hydroxypropanoyl-CoA(4-) | intracellular | 4.2.1.116, 4.2.1.17 | y0464 or y1580 | -
MNXR4088_i: (R)-Pantoate:beta-alanine ligase (AMP-forming) | H(+) + diphosphate(3-) + AMP + (R)-pantothenate <=> beta-alanine zwitterion + ATP + (R)-pantoate | intracellular | 6.3.2.1 | y0785 | -
MNXR32735_i: beta-alanine:2-oxoglutarate aminotransferase | 3-oxopropanoate + L-glutamate <=> beta-alanine zwitterion + 2-oxoglutarate | intracellular | 2.6.1.19, 2.6.1.55 | y1390 | -
MNXR855_i: L-aspartate 1-carboxy-lyase (beta-alanine-forming) | H(+) + L-aspartate(1-) <=> CO(2) + beta-alanine zwitterion | intracellular | 4.1.1.11, 4.1.1.15 | y0784 | -
MNXR738_i: L-Alanine:3-oxopropanoate aminotransferase | 3-oxopropanoate + L-alanine zwitterion <=> beta-alanine zwitterion + pyruvate | intracellular | 2.6.1.18 | y1390 | -
MNXR3607_i: 3-Oxopropanoate:NAD+ oxidoreductase (decarboxylating, CoA-acetylating) | CoA + 3-oxopropanoate + NAD(+) <=> NADH(2-) + CO(2) + acetyl-CoA(4-) | intracellular | 1.2.1.-, 1.2.1.18, 1.2.1.27 | y1146 | -
MNXR5704_i: 3-Oxopropanoate:NADP+ oxidoreductase (decarboxylating, CoA-acetylating) | CO(2) + acetyl-CoA(4-) + NADPH <=> CoA + 3-oxopropanoate + NADP(+) | intracellular | 1.2.1.-, 1.2.1.18 | y1146 | -

Genes: y0775, y0464, y1580, y1146, y1390, y0785, y0784